dTMP de novo biosynthesis (mitochondrial) in an organism or community that the file does not name
Subsystem of output_orthofinder_from_IAI1 (PaulineGHG/aucomana), a genome-scale metabolic model of an organism or community that the file does not name. It holds 3 reactions and 4 genes.

- a 7,8-dihydrofolate + NADPH + H+ → a tetrahydrofolate + NADP+ in the cytosol. dihydrofolate reductase, encoded by (c0058) or (c1998).
- L-serine + a tetrahydrofolate ⇌ a 5,10-methylenetetrahydrofolate + glycine + H2O in the cytosol. serine hydroxymethyltransferase, encoded by c3073.
- a 5,10-methylenetetrahydrofolate + dUMP → dTMP + a 7,8-dihydrofolate in the cytosol. thymidylate synthetase, encoded by c3422.